One subsystem of Sinorhizobium_meliloti_1021_SEED_model (Unsaif/metabolic_modelling_advancements), a genome-scale metabolic model of Sinorhizobium meliloti 1021: 14 reactions and 16 genes.
The model file names no subsystems; reactions are grouped by the subsystem or pathway that their identifiers have in BiGG, VMH, KEGG or MetaCyc, so a group may be only a fragment of its pathway.

reaction | equation | compartment | EC | gene rule | PMID
L-aspartate oxidase | L-Aspartate + O2 → H+ + Iminoaspartate + H2O2 | cytosol_0 | 1.4.3.16 | smc02599 | -
quinolinate synthase | Iminoaspartate + Glycerone-phosphate → Quinolinate + H+ + 2 H2O + Phosphate | cytosol_0 | 2.5.1.72 | smc02601 | -
Nicotinate-nucleotide:pyrophosphate phosphoribosyltransferase | Quinolinate + 2 H+ + PRPP → CO2 + Nicotinate ribonucleotide + PPi | cytosol_0 | 2.4.2.19 | smc02598 | -
ATP:nicotinamide-nucleotide adenylyltransferase | ATP + Nicotinate ribonucleotide ⇌ PPi + Deamido-NAD | cytosol_0 | 2.7.7.1 | smc03778 | -
Deamino-NAD+:ammonia ligase (AMP-forming) | ATP + NH3 + Deamido-NAD → AMP + NAD + PPi | cytosol_0 | 6.3.1.5 | smb20649 or smc00161 | -
Deamido-NAD+:L-glutamine amido-ligase (AMP-forming) | ATP + H2O + Deamido-NAD + L-Glutamine → AMP + NAD + PPi + L-Glutamate | cytosol_0 | 6.3.5.1 | smc00161 | -
Nicotinate D-ribonucleotide phosphohydrolase | H2O + Nicotinate ribonucleotide → Nicotinate D-ribonucleoside + H+ + Phosphate | cytosol_0 | 3.1.3.5 | smc04018 | -
Nicotinate D-ribonucleoside:orthophosphate ribosyltransferase | Nicotinate D-ribonucleoside + Phosphate ⇌ Ribose 1-phosphate + Niacin | cytosol_0 | 2.4.2.1 | smc00850 or smc04123 | -
Nicotinate D-ribonucleotide:pyrophosphate phosphoribosyltransferase | Nicotinate ribonucleotide + PPi ⇌ H+ + Niacin + PRPP | cytosol_0 | 2.4.2.11 | smc02276 | -
N-Ribosylnicotinamide:orthophosphate ribosyltransferase | Phosphate + N-Ribosylnicotinamide ⇌ Ribose 1-phosphate + Nicotinamide | cytosol_0 | 2.4.2.1 | smc00850 or smc04123 | -
Nicotinamide amidohydrolase | Nicotinamide + H2O → NH3 + Niacin | cytosol_0 | 3.5.1.19 | smc02275 | -
Nicotinamide ribonucleotide phosphohydrolase | Nicotinamide ribonucleotide + H2O → H+ + Phosphate + N-Ribosylnicotinamide | cytosol_0 | 3.1.3.5 | smc04018 | -
NADPH:NAD+ oxidoreductase (B-specific) | NAD + NADPH ⇌ NADP + NADH | cytosol_0 | 1.6.1.2 | (smc03950 or smc03939) or smc03938 or smc00300 | -
ATP:NAD+ 2'-phosphotransferase | ATP + NAD ⇌ NADP + ADP | cytosol_0 | 2.7.1.23 | smc01331 | -

Genes: smc02601, smc03778, smc02275, smb20649, smc00161, smc02599, smc04018, smc00850, smc04123, smc02276, smc03950, smc03939, smc03938, smc00300, smc02598, smc01331

Subsystem: Nicotinate and nicotinamide metabolism